One subsystem of Generic genome-scale metabolic model of Homo sapiens (jyryu3161/troppo), a genome-scale metabolic model of Homo sapiens: 43 reactions and 107 genes.

reaction | equation | compartment | EC | gene rule | PMID
HMR_0738 | H+ + palmitoyl-CoA + serine → 3-dehydrosphinganine + CO2 + CoA | cytosol | 2.3.1.50 | SPTLC1 and SPTLC2 and SPTLC3 | 17023427, 9363775, 17331073, 11242114, 10722674, 12704216, 1317856
HMR_0741 | 3-dehydrosphinganine + H+ + NADPH → NADP+ + sphinganine | cytosol | 1.1.1.102 | KDSR | 15328338, 1317856
HMR_0744 | ATP + sphinganine → ADP + H+ + sphinganine-1-phosphate | cytosol | 2.7.1.91 | SPHK2 or DBP or SPHK1 | 10947957, 10751414, 10802064, 11410609, 2061324
HMR_0746 | H2O + sphinganine-1-phosphate → Pi + sphinganine | cytosol | 3.1.3.4 | PLPP1 or LPIN2 or LPIN3 or LPIN1 or PLPP2 or PLPP3 | 12411432, 12815058, 7575445
Sphingosine N-Acyltransferase | sphinganine + acyl-CoA pool → CoA + dihydroceramide pool + H+ | cytosol | 2.3.1.24 | CERS4 or CERS5 or CERS2 or CERS3 or CERS6 or CERS1 | 16793762, 16100120, 18165233, 1317856, 9655376
Ceramidase | dihydroceramide pool + H2O ⇌ sphinganine + fatty acid pool | cytosol | 3.5.1.23 | ACER3 or ASAH1 or ACER1 or ACER2 or ASAH2 | 12133002, 4475632, 5810070
HMR_0754 | dihydroceramide pool + H+ + NADPH + O2 → ceramide pool + 2 H2O + NADP+ | cytosol | 1.14.-.- | DEGS1 or DEGS2 | 11937514, 9188692, 16137923, 9312549, 9677340, 8449895, 10880336, 10722759, 11937514, 8449895, 11937514, 10722759, 11937514, 8449895, 10880336, 10722759, 10880336
HMR_0736 | ceramide pool + PC-LD pool → 1,2-diacylglycerol-LD-PC pool + SM pool | cytosol | 2.7.8.27 | SGMS2 or SGMS1 | 17449912, 14685263, 19233134, 4339164, 4817756, 17982138
Sphingosine N-Acyltransferase | ceramide pool + CoA + H+ → sphingosine + acyl-CoA pool | cytosol | 2.3.1.24 | CERS4 or CERS5 or CERS2 or CERS3 or CERS6 or CERS1 | 17713573, 1317856, 9655376
HMR_0773 | ATP + sphingosine → ADP + H+ + sphingosine-1-phosphate | cytosol | 2.7.1.91 | SPHK2 or DBP or SPHK1 | 10947957, 10751414, 10802064, 11410609, 2061324
HMR_0775 | H2O + sphingosine-1-phosphate → Pi + sphingosine | cytosol | 3.1.3.4 | PLPP1 or LPIN2 or LPIN3 or LPIN1 or PLPP2 or PLPP3 | 9705349
HMR_0779 | sphingosine-1-phosphate → ethanolamine-phosphate + hexadecenal | cytosol | 4.1.2.27 | SGPL1 | 18558101, 11018465, 2061324, 5432798
HMR_0748 | ethanolamine-phosphate + hexadecanal → sphinganine-1-phosphate | cytosol | 4.1.2.27 | SGPL1 | 8558101, 11018465, 2061324, 5432798
HMR_0781 | H+ + hexadecenal + NADPH → hexadecanal + NADP+ | cytosol | 1.3.1.27 | - | -
HMR_0760 | ATP + ceramide pool → ADP + ceramide-1P pool + H+ | cytosol | 2.7.1.138 | CERK | 11956206
Phosphatidate Phosphatase | ceramide-1P pool + H2O → ceramide pool + Pi | cytosol | 3.1.3.4 | PLPP1 or LPIN2 or PLPPR2 or PLPPR4 or PLPPR3 or LPIN3 or LPIN1 or PLPP2 or PLPP5 or PLPP3 or PLPP4 | 8403799
Ceramide Glucosyltransferase | ceramide pool + UDP-glucose → glucosylceramide pool + H+ + UDP | cytosol | 2.4.1.80 | UGCG | 10856719
HMR_0762 | glucosylceramide pool + H2O → ceramide pool + glucose | cytosol | 3.2.1.45 | GBA2 or GBA1 or GBA3 | 12133002, 4475632, 5810070
Ceramide Diffusion | ceramide pool [extracellular] ⇌ ceramide pool [cytosol] | several | - | - | -
HMR_8219 | dihydroceramide pool + NADP+ → ceramide pool + H+ + NADPH | cytosol | - | DEGS1 or DEGS2 | -
HMR_8220 | dihydroceramide pool + FAD → ceramide pool + FADH2 | cytosol | - | DEGS1 or DEGS2 | -
Ceramide Cholinephosphotransferase | CDP-choline + ceramide pool ⇌ CMP + H+ + SM pool | endoplasmic reticulum | 2.7.8.3 | - | 10856719, 13610834
HMR 0765 | glucosylceramide pool + UDP-galactose → H+ + LacCer pool + UDP | endoplasmic reticulum | 2.4.1.- | GLT8D1 or B4GALT7 or PIGV or PIGB or POMGNT1 or B4GALT1 or UGGT2 or GALNTL5 or GALNT7 or B4GALT2 or A4GNT or B4GALT6 or PIGZ or GLT8D2 or B4GALT4 or GCNT7 or STT3A or UGGT1 or B4GALNT3 or PIGM or OGT or GBGT1 or B3GNT7 or B4GALT5 or B4GALT3 or B3GALT2 or B3GALNT2 or POGLUT1 or STT3B or B4GALNT2 or MGAT5B or B3GNT2 or B3GALT1 or FUT9 or POFUT3 or QTGAL or B3GNT4 or B3GNT5 or B3GNT8 or B3GNT3 or FUT7 or B4GALNT4 or B3GALT5 or B3GLCT or ALG1L1P or FUT4 or POFUT4 or B3GNT6 or GLT6D1 or MGAT4D or B3GNT9 or ALG1L2 | 10856719
HMR_0766 | galactose + glucosylceramide pool → H2O + LacCer pool | extracellular | 3.2.1.23 | LCT or GLB1L or GLB1 | 12133002, 4475632, 5810070
HMR_8148 | LacCer pool + UDP-galactose → globotriaosylceramide + H+ + UDP | Golgi apparatus | 2.4.1.228 | A4GALT | -
HMR_8149 | globotriaosylceramide + UDP-N-acetyl-D-galactosamine → globoside + H+ + UDP | Golgi apparatus | 2.4.1.79 | B3GALNT1 | -
HMR_8198 | globoside + UDP-N-acetyl-D-galactosamine → alpha-GalNAc-globoside + H+ + UDP | Golgi apparatus | 2.4.1.88 | GBGT1 | -
HMR_8201 | alpha-GalNAc-globoside + H+ + UDP → globoside + UDP-N-acetyl-D-galactosamine | lysosome | 3.2.1.49 | NAGA | -
HMR_8211 | ceramide pool + H2O → sphingosine + fatty acid pool | lysosome | - | ASAH1 | -
HMR_8217 | digalactosylceramide + H2O → D-galactosyl-N-acylsphingosine + galactose | lysosome | 3.2.1.22 | GLA | -
HMR_8233 | H2O + sphinganine-1-phosphate → Pi + sphinganine | endoplasmic reticulum | 3.1.3.- | SGPP1 | -
Beta-Galactosidase, Lysosomal | H2O + Ganglioside Gm1 → galactose + GM2 | lysosome | - | CTSA or GALNS or GLB1 or GM2A or PSAP or NEU1 | -
Hexosaminidase A, Lysosomal | GM2 + H2O → GM3 + N-acetylgalactosamine | lysosome | - | HEXB and GM2A and HEXA | -
Beta-Galactosidase, Lysosomal | H2O + GA1 → galactose + GA2 | lysosome | - | CTSA or GALNS or GLB1 or GM2A or PSAP or NEU1 | -
Hexosaminidase A;Lysosomal Or Hexosaminidase B;Lysosomal | H2O + GA2 → N-acetylgalactosamine + Galactosyl Glucosyl Ceramide | lysosome | - | (HEXB and GM2A and HEXA) or (HEXB and GM2A) | -
Beta-Galactosidase, Lysosomal | H2O + GD1b → galactose + GD2 | lysosome | - | GLB1 | -
Hexosaminidase A, Lysosomal | H2O + GD2 → N-acetylgalactosamine + GD3 | lysosome | - | HEXB and HEXA | -
Beta-Glucosidase, Plasma Membrane (Gba2) | glucosylceramide pool + H2O → glucose + ceramide pool | extracellular | - | GBA2 | -
Sialidase, Plasma Membrane (Neu3) | GD1c + H2O → N-acetylneuraminate + GM1b | extracellular | - | - | -
Sialidase, Plasma Membrane (Neu3) | H2O + GM1b → N-acetylneuraminate + GA1 | extracellular | - | NEU3 | -
Sialidase, Plasma Membrane (Neu3) | GQ1b + H2O → N-acetylneuraminate + GT1b | extracellular | - | NEU3 | -
Sialidase, Plasma Membrane (Neu3) | H2O + GT1b → N-acetylneuraminate + GD1b | extracellular | - | NEU3 | -
Sialidase, Plasma Membrane (Neu3) | H2O + GD1b → N-acetylneuraminate + Ganglioside Gm1 | extracellular | - | NEU3 | -

Subsystem: Sphingolipid metabolism